One subsystem of AGORA2 Streptococcus agalactiae GB00900, a genome-scale metabolic model of Streptococcus agalactiae GB00900, version 2.01: 5 reactions and 6 genes.

- CO2 + glycolaldehyde -> H+ + 3-hydroxypyruvate in the cytosol. Glycoaldehyde:CO2 ligase (EC 4.1.1.40), encoded by QOR44_RS02390 or SAG0352_RS0105330.
- 3-hydroxypyruvate <-> 2-Hydroxy-3-oxopropanoate in the cytosol. hydroxypyruvate isomerase (EC 5.3.1.22), encoded by lacA or WP_000686152.1.
- glyoxylate + H2O + NAD+ -> 2 H+ + NADH + oxalate(2-) in the cytosol. Glyoxylate Oxidase, encoded by WP_000323650.1.
- glyoxylate + H+ + NADH -> glycolate + NAD+ in the cytosol. Glycolate dehydrogenase (NAD) (EC 1.1.1.26), encoded by (SAG0352_RS0110330 and SAG0352_RS0110330) or SAG0352_RS0110330.
- glyoxylate + H+ + NADPH -> glycolate + NADP+ in the cytosol. Glycolate Dehydrogenase (NADP) (EC 1.1.1.79), encoded by SAG0352_RS0110330 and SAG0352_RS0110330.

Subsystem: Glyoxylate and dicarboxylate metabolism